Pyrimidine metabolism in an organism or community that the file does not name
Subsystem of Cbuty.tcds.top4.gramPosN.cim8.manual (NoraBeier/cAAMsGEMs_of_SIHUMIx), a genome-scale metabolic model of an organism or community that the file does not name. It holds 5 reactions and 6 genes.
The model file names no subsystems; reactions are grouped by the subsystem or pathway that their identifiers have in BiGG, VMH, KEGG or MetaCyc, so a group may be only a fragment of its pathway.

reaction | equation | compartment | EC | gene rule | PMID
DCMP deaminase | DCMP + H2O + H+ -> DUMP + Ammonium | cytosol | 3.5.4.12 | lcl_CP040626_1_prot_QMW92343_1_3050 | -
Dihydropyrimidinase | 5,6-dihydrouracil + H2O -> N-Carbamoyl-beta-alanine + H+ | cytosol | 3.5.2.2 | lcl_CP040626_1_prot_QMW90116_1_727 or lcl_CP040627_1_prot_QMW93002_1_3669 | -
Pyrimidine-nucleoside phosphorylase (cytosine) | Cytosine + Alpha-D-Ribose 1-phosphate <-> Cytidine + Phosphate | cytosol | 2.4.2.2 | lcl_CP040626_1_prot_QMW92012_1_2707 | -
Pyruvate kinase(5) | H+ + IDP + Phosphoenolpyruvate -> ITP + Pyruvate | cytosol | 2.7.1.40 | lcl_CP040626_1_prot_QMW91650_1_2334 | -
Uridine kinase (ITP:Uridine) | ITP + Uridine -> H+ + IDP + UMP | cytosol | 2.7.1.48 | lcl_CP040626_1_prot_QMW89975_1_582 | -

Genes: lcl_CP040626_1_prot_QMW92343_1_3050, lcl_CP040626_1_prot_QMW90116_1_727, lcl_CP040627_1_prot_QMW93002_1_3669, lcl_CP040626_1_prot_QMW91650_1_2334, lcl_CP040626_1_prot_QMW92012_1_2707, lcl_CP040626_1_prot_QMW89975_1_582